Glyoxylate and dicarboxylate metabolism in Synechococcus elongatus PCC 7942 = FACHB-805
Subsystem of iMS837_LA_annotated (SBGlab/GEM-Synechococcus-elongatus-PCC-7942-iMS837), a genome-scale metabolic model of Synechococcus elongatus PCC 7942 = FACHB-805. It holds 3 reactions and 2 genes.
The model file names no subsystems; reactions are grouped by the subsystem or pathway that their identifiers have in BiGG, VMH, KEGG or MetaCyc, so a group may be only a fragment of its pathway.

1. 4-hydroxy-2-oxoglutarate glyoxylate-lyase, EC 4.1.3.16, 4.1.3.42
   D-4-Hydroxy-2-oxoglutarate -> Glyoxylate + Pyruvate  (cytosol)
   Genes: Synpcc7942_0017

2. Glyoxylate dehydrogenase, EC 1.2.3.5
   Glyoxylate + H2O + Oxygen <-> H2O2 + H+ + Oxalate  (cytosol)

3. Tartronate semialdehyde reductase (NADP)
   2-Hydroxy-3-oxopropanoate + H+ + NADPH -> D-Glycerate + NADP+  (cytosol)
   Genes: Synpcc7942_1857